One subsystem of SRR9220433.asm1 (Gibbons-Lab/2021_microbiome_course_data), a genome-scale metabolic model of an organism or community that the file does not name: 11 reactions and 9 genes.
The model file names no subsystems; reactions are grouped by the subsystem or pathway that their identifiers have in BiGG, VMH, KEGG or MetaCyc, so a group may be only a fragment of its pathway.

1. 4 hydroxyphenylacetate 3 monooxygenase FADH2, EC 1.14.14.9
   4-Hydroxyphenylacetate + FADH2 + O2 -> 3-4-Dihydroxyphenylacetate + FAD + H2O  (cytosol)
   Genes: k141_86_116

2. 3 4 dihydroxyphenylacetate 2 3 dioxygenase, EC 1.13.11.15
   3-4-Dihydroxyphenylacetate + O2 -> 2-Hydroxy-5-carboxymethylmuconate-Semialdehyde + H+  (cytosol)
   Genes: k141_86_123

3. 4 carboxy 2 hydroxymuconate 6 semialdehyde dehydrogenase, EC 1.1.1.312, 1.2.1.60
   2-Hydroxy-5-carboxymethylmuconate-Semialdehyde + H2O + NAD+ -> 5-Carboxymethyl-2-hydroxymuconate + 2 H+ + NADH  (cytosol)
   Genes: k141_86_124

4. 5 carboxymethyl 2 hydroxymuconate delta isomerase, EC 5.3.3.10
   5-Carboxymethyl-2-hydroxymuconate -> 5-Carboxy-2-oxohept-3-enedioate  (cytosol)
   Genes: k141_86_122

5. 5 carboxy 2 oxohept 3 enedioate decarboxylation
   5-Carboxy-2-oxohept-3-enedioate + H+ -> 2-Hydroxyhepta-2-4-dienedioate + CO2  (cytosol)
   Genes: k141_86_125

6. 2hh24dd hydratase
   2-Hydroxyhepta-2-4-dienedioate + H2O -> 4-Hydroxy-2-ketopimelate  (cytosol)
   Genes: k141_86_121

7. 4h2kpi Lyase, EC 4.1.2.52
   4-Hydroxy-2-ketopimelate -> Pyruvate + Succinic semialdehyde  (cytosol)
   Genes: k141_86_120

8. 4 hydroxyphenylacetate 3 monooxygenase FADH2, EC 1.14.14.9
   4 Hydroxyphenylacetic acid C8H8O3 + FADH2 + O2 -> 3-4-Dihydroxyphenylacetate + FAD + H2O  (cytosol)
   Genes: k141_86_116

9. 3 4 dihydroxyphenylacetate 2 3 dioxygenase, EC 1.13.11.15
   3-4-Dihydroxyphenylacetate + O2 -> 2-Hydroxy-5-carboxymethylmuconate-Semialdehyde + H+  (cytosol)
   Genes: k141_86_123

10. 4 hydroxyphenylacetate 3 monooxygenase nadh, EC 1.14.14.9
   4 Hydroxyphenylacetic acid C8H8O3 + H+ + NADH + O2 -> 3-4-Dihydroxyphenylacetate + H2O + NAD+  (cytosol)
   Genes: k141_86_115 or k141_86_116

11. 4 hydroxyphenylacetate 3 monooxygenase nadh, EC 1.14.14.9
   4-Hydroxyphenylacetate + H+ + NADH + O2 -> 3-4-Dihydroxyphenylacetate + H2O + NAD+  (cytosol)
   Genes: k141_31_17 or k141_86_115 or k141_86_116 or (k141_86_115 and k141_86_116)

Subsystem: 4 hydroxyphenylacetate catabolism